Biosynthesis of secondary metabolites - Sulfobacillus acidophilus DSM 10332 (part 2 of 2)
KEGG pathway sap01110
Organism: Sulfobacillus acidophilus DSM 10332 (Prokaryotes > Bacteria > Clostridia > Sulfobacillus)
Genes are placed on KEGG's reference pathway by orthology. The organism may not use every step.

[Further reactions]
* L-Arogenate <=> L-Phenylalanine. L-Arogenate <=> L-Phenylalanine + H2O + CO2 (R00691, EC 4.2.1.51). Catalysed by prephenate dehydratase: Sulac_1295.
* trans,trans-Farnesyl diphosphate <=> di-trans,poly-cis-Undecaprenyl diphosphate. trans,trans-Farnesyl diphosphate + 8 Isopentenyl diphosphate <=> di-trans,poly-cis-Undecaprenyl diphosphate + 8 Diphosphate (R06447, EC 2.5.1.31). Catalysed by undecaprenyl diphosphate synthase: Sulac_1914.
* Acyl-carrier protein + Malonyl-CoA <=> Malonyl-[acyl-carrier protein]. Malonyl-CoA + Acyl-carrier protein <=> CoA + Malonyl-[acyl-carrier protein] (R01626, EC 2.3.1.39). Catalysed by [acyl-carrier-protein] S-malonyltransferase: Sulac_0798, Sulac_2436.
* Acetyl-CoA <=> Malonyl-CoA. ATP + Acetyl-CoA + HCO3- <=> ADP + Orthophosphate + Malonyl-CoA (R00742, EC 6.4.1.2). Catalysed by acetyl-CoA carboxylase, biotin carboxylase subunit: Sulac_1614; acetyl-CoA carboxylase biotin carboxyl carrier protein: Sulac_1264.
* Acetaldehyde <=> Acetate. Acetaldehyde + NAD+ + H2O <=> Acetate + NADH + H+ (R00710, EC 1.2.1.3). Catalysed by aldehyde dehydrogenase (NAD+): Sulac_1635.
* Acetate <=> Acetyl-CoA. ATP + Acetate + CoA <=> AMP + Diphosphate + Acetyl-CoA (R00235, EC 6.2.1.1). Catalysed by acetyl-CoA synthetase: Sulac_0894, Sulac_1323, Sulac_2195, Sulac_2946, Sulac_3274, Sulac_3380.
* Propanoyl-CoA + Acetyl-CoA <=> 2-Methylacetoacetyl-CoA. Propanoyl-CoA + Acetyl-CoA <=> CoA + 2-Methylacetoacetyl-CoA (R00927, EC 2.3.1.16). Catalysed by acetyl-CoA acyltransferase: Sulac_1833, Sulac_3269.
* cis-beta-D-Glucosyl-2-hydroxycinnamate <=> cis-2-Hydroxycinnamate. cis-beta-D-Glucosyl-2-hydroxycinnamate + H2O <=> cis-2-Hydroxycinnamate + D-Glucose (R04998, EC 3.2.1.21). Catalysed by beta-glucosidase: Sulac_2130, Sulac_3255.
* Malonyl-CoA <=> Dodecanoyl-[acyl-carrier protein]. Malonyl-CoA + Acetyl-CoA <=> Dodecanoyl-[acyl-carrier protein] (R11671). Catalysed by 3-oxoacyl-[acyl-carrier protein] reductase: Sulac_0502, Sulac_1795, Sulac_2039, Sulac_2367, Sulac_2435; enoyl-[acyl-carrier protein] reductase I: Sulac_1365; [acyl-carrier-protein] S-malonyltransferase: Sulac_0798, Sulac_2436.
* L-Aspartate <=> Oxaloacetate. L-Aspartate + 2-Oxoglutarate <=> Oxaloacetate + L-Glutamate (R00355, EC 2.6.1.1). Catalysed by aspartate aminotransferase: Sulac_1483.
* Phosphoenolpyruvate + Glycerone <=> Pyruvate + Glycerone phosphate (R01012, EC 2.7.1.121). Catalysed by phosphoenolpyruvate---glycerone phosphotransferase subunit DhaK: Sulac_0936.
* Pyruvate <=> Phosphoenolpyruvate. ATP + Pyruvate <=> ADP + Phosphoenolpyruvate (R00200, EC 2.7.1.40). Catalysed by pyruvate kinase: Sulac_1490.
* Pyruvate <=> Acetyl-CoA. Pyruvate + CoA + NAD+ <=> Acetyl-CoA + CO2 + NADH + H+ (R00209, EC 1.2.1.104). Catalysed by pyruvate dehydrogenase E1 component subunit alpha: Sulac_1674; pyruvate dehydrogenase E1 component subunit beta: Sulac_1675; dihydrolipoyl dehydrogenase: Sulac_0942, Sulac_1677, Sulac_3484; pyruvate dehydrogenase E2 component (dihydrolipoyllysine-residue acetyltransferase): Sulac_1676.
* Pyruvate <=> Acetyl-CoA. 2 Reduced ferredoxin + Acetyl-CoA + CO2 + 2 H+ <=> 2 Oxidized ferredoxin + Pyruvate + CoA (R01196, EC 1.2.7.11). Catalysed by 2-oxoglutarate/2-oxoacid ferredoxin oxidoreductase subunit alpha: Sulac_3184; 2-oxoglutarate/2-oxoacid ferredoxin oxidoreductase subunit beta: Sulac_3185.
* L-Tyrosine <=> 3-(4-Hydroxyphenyl)pyruvate. L-Tyrosine + 2-Oxoglutarate <=> 3-(4-Hydroxyphenyl)pyruvate + L-Glutamate (R00734, EC 2.6.1.1, 2.6.1.9). Catalysed by aspartate aminotransferase: Sulac_1483; histidinol-phosphate aminotransferase: Sulac_2729.
* Dimethylallyl diphosphate <=> tRNA containing 6-isopentenyladenosine. Dimethylallyl diphosphate + tRNA adenine <=> Diphosphate + tRNA containing 6-isopentenyladenosine (R01122, EC 2.5.1.75). Catalysed by tRNA dimethylallyltransferase: Sulac_1841.
* Dimethylallyl diphosphate <=> 1-Hydroxy-2-methyl-2-butenyl 4-diphosphate. Dimethylallyl diphosphate + 2 Oxidized ferredoxin + H2O <=> 1-Hydroxy-2-methyl-2-butenyl 4-diphosphate + 2 Reduced ferredoxin + 2 H+ (R08210, EC 1.17.7.4). Catalysed by 4-hydroxy-3-methylbut-2-en-1-yl diphosphate reductase: Sulac_2802.
* Menaquinone <=> Menaquinol. Menaquinone + H+ + NADH <=> Menaquinol + NAD+ (R02964, EC 1.6.5.2). Catalysed by NAD(P)H dehydrogenase (quinone): Sulac_1057.
* Phylloquinol <=> Phylloquinone. Phylloquinone + NADH + H+ <=> Phylloquinol + NAD+ (R03816, EC 1.6.5.2). Catalysed by NAD(P)H dehydrogenase (quinone): Sulac_1057.
* L-Valine <=> 3-Methyl-2-oxobutanoic acid. L-Valine + H2O + NAD+ <=> 3-Methyl-2-oxobutanoic acid + Ammonia + NADH + H+ (R01434, EC 1.4.1.9). Catalysed by leucine dehydrogenase: Sulac_1639.
* L-Isoleucine <=> (S)-3-Methyl-2-oxopentanoic acid. L-Isoleucine + NAD+ + H2O <=> (S)-3-Methyl-2-oxopentanoic acid + Ammonia + NADH + H+ (R02196, EC 1.4.1.9). Catalysed by leucine dehydrogenase: Sulac_1639.
* 2-Oxoglutarate <=> Succinyl-CoA. 2 Reduced ferredoxin + Succinyl-CoA + CO2 + 2 H+ <=> 2 Oxidized ferredoxin + 2-Oxoglutarate + CoA (R01197, EC 1.2.7.11, 1.2.7.3). Catalysed by 2-oxoglutarate/2-oxoacid ferredoxin oxidoreductase subunit alpha: Sulac_3184; 2-oxoglutarate/2-oxoacid ferredoxin oxidoreductase subunit beta: Sulac_3185.
* 2-Oxoglutarate <=> Succinyl-CoA. 2-Oxoglutarate + CoA + NAD+ <=> Succinyl-CoA + CO2 + NADH + H+ (R08549, EC 1.2.1.105). Catalysed by 2-oxoglutarate dehydrogenase E1 component: Sulac_1827; dihydrolipoyl dehydrogenase: Sulac_0942, Sulac_1677, Sulac_3484; 2-oxoglutarate dehydrogenase E2 component (dihydrolipoamide succinyltransferase): Sulac_1826.
* L-Glutamate <=> 2-Oxoglutarate. 2 L-Glutamate + NADP+ <=> L-Glutamine + 2-Oxoglutarate + NADPH + H+ (R00114, EC 1.4.1.13). Catalysed by glutamate synthase (NADPH) large chain: Sulac_0864.
* L-Glutamate <=> L-Glutamyl 5-phosphate. ATP + L-Glutamate <=> ADP + L-Glutamyl 5-phosphate (R00239, EC 2.7.2.11). Catalysed by glutamate 5-kinase: Sulac_0857.
* Uroporphyrinogen I <=> Coproporphyrinogen I. Uroporphyrinogen I <=> Coproporphyrinogen I + 4 CO2 (R04972, EC 4.1.1.37). Catalysed by uroporphyrinogen decarboxylase: Sulac_0366.
* Coproporphyrinogen III <=> Coproporphyrin III. Coproporphyrinogen III + 3 Oxygen <=> Coproporphyrin III + 3 Hydrogen peroxide (R04178, EC 1.3.3.15). Catalysed by protoporphyrinogen/coproporphyrinogen III oxidase: Sulac_0368, Sulac_0843.
* Heme <=> Heme O. Heme + H2O + trans,trans-Farnesyl diphosphate <=> Heme O + Diphosphate (R07411, EC 2.5.1.141). Catalysed by heme o synthase: Sulac_0887, Sulac_1685.
* Heme O <=> Heme A. Heme O + H2O + 2 Acceptor <=> Heme A + 2 Reduced acceptor (R07412, EC 1.17.99.9). Catalysed by heme a synthase: Sulac_0811.
* 3-Phospho-D-glycerate <=> 3-Phospho-D-glyceroyl phosphate. ATP + 3-Phospho-D-glycerate <=> ADP + 3-Phospho-D-glyceroyl phosphate (R01512, EC 2.7.2.3). Catalysed by phosphoglycerate kinase: Sulac_0742.
* 3-Phospho-D-glycerate <=> 3-Phosphonooxypyruvate. 3-Phospho-D-glycerate + NAD+ <=> 3-Phosphonooxypyruvate + NADH + H+ (R01513, EC 1.1.1.95). Catalysed by D-3-phosphoglycerate dehydrogenase / 2-oxoglutarate reductase: Sulac_0944.
* L-Serine <=> Pyruvate. L-Serine <=> Pyruvate + Ammonia (R00220, EC 4.3.1.17, 4.3.1.19). Catalysed by L-serine dehydratase: Sulac_0269, Sulac_0270; threonine dehydratase: Sulac_0167.
* L-Serine <=> L-Cysteine. L-Serine + Hydrogen sulfide <=> L-Cysteine + H2O (R00891, EC 4.2.1.22). Catalysed by cystathionine beta-synthase: Sulac_1981.
* L-Serine <=> L-Cystathionine. L-Serine + L-Homocysteine <=> L-Cystathionine + H2O (R01290, EC 4.2.1.22). Catalysed by cystathionine beta-synthase: Sulac_1981.
* L-Cystathionine <=> L-Cysteine. L-Cystathionine + H2O <=> L-Cysteine + Ammonia + 2-Oxobutanoate (R01001, EC 4.4.1.1). Catalysed by cystathionine gamma-lyase / homocysteine desulfhydrase: Sulac_2385.
* L-Cystathionine <=> L-Homocysteine. L-Cystathionine + H2O <=> L-Homocysteine + Ammonia + Pyruvate (R01286, EC 4.4.1.13). Catalysed by cysteine-S-conjugate beta-lyase: Sulac_2386.
* L-Homocysteine <=> L-Methionine. 5-Methyltetrahydrofolate + L-Homocysteine <=> Tetrahydrofolate + L-Methionine (R00946, EC 2.1.1.13). Catalysed by methionine synthase / methylenetetrahydrofolate reductase (NADH): Sulac_0951.
* 2-(2'-Methylthio)ethylmalic acid <=> 3-(2'-Methylthio)ethylmalic acid (R08620, EC 4.2.1.170). Catalysed by 3-isopropylmalate/(R)-2-methylmalate dehydratase large subunit: Sulac_2971.
* 2-Oxo-5-methylthiopentanoic acid <=> Homomethionine. 2-Oxo-5-methylthiopentanoic acid + L-Amino acid <=> Homomethionine + 2-Oxo acid (R08622, EC 2.6.1.-). Catalysed by branched-chain amino acid aminotransferase: Sulac_0443, Sulac_1661, Sulac_2964.
* L-Homocysteine <=> L-Methionine. 5-Methyltetrahydropteroyltri-L-glutamate + L-Homocysteine <=> Tetrahydropteroyltri-L-glutamate + L-Methionine (R04405, EC 2.1.1.14). Catalysed by 5-methyltetrahydropteroyltriglutamate--homocysteine methyltransferase: Sulac_0949, Sulac_0950.
* D-Glycerate <=> 2-Phospho-D-glycerate. D-Glycerate + ATP <=> 2-Phospho-D-glycerate + ADP (R08572, EC 2.7.1.165). Catalysed by glycerate 2-kinase: Sulac_0232, Sulac_3497.
* 2-Phospho-D-glycerate <=> Phosphoenolpyruvate. 2-Phospho-D-glycerate <=> Phosphoenolpyruvate + H2O (R00658, EC 4.2.1.11). Catalysed by enolase 1/2/3: Sulac_0745.
* 2-Phospho-D-glycerate <=> 3-Phospho-D-glycerate (R01518, EC 5.4.2.12). Catalysed by 2,3-bisphosphoglycerate-independent phosphoglycerate mutase: Sulac_0744.
* Ammonia <=> L-Glutamine. L-Glutamine + H2O <=> L-Glutamate + Ammonia (R00256, EC 3.5.1.2, 6.3.5.5). Catalysed by carbamoyl-phosphate synthase large subunit: Sulac_1469; carbamoyl-phosphate synthase small subunit: Sulac_1468; phosphoribosylformylglycinamidine synthase subunit PurQ / glutaminase: Sulac_2673.
* L-Proline <=> (S)-1-Pyrroline-5-carboxylate. L-Proline + NAD+ <=> (S)-1-Pyrroline-5-carboxylate + NADH + H+ (R01248, EC 1.5.1.2). Catalysed by pyrroline-5-carboxylate reductase: Sulac_1083.
* L-Proline <=> (S)-1-Pyrroline-5-carboxylate. L-Proline + NADP+ <=> (S)-1-Pyrroline-5-carboxylate + NADPH + H+ (R01251, EC 1.5.1.2). Catalysed by pyrroline-5-carboxylate reductase: Sulac_1083.
* L-Proline <=> (S)-1-Pyrroline-5-carboxylate. L-Proline + Quinone <=> (S)-1-Pyrroline-5-carboxylate + Hydroquinone (R01253, EC 1.5.5.2). Catalysed by proline dehydrogenase: Sulac_0318.
* ATP + Glycerol <=> ADP + sn-Glycerol 3-phosphate (R00847, EC 2.7.1.30). Catalysed by glycerol kinase: Sulac_0935.
* Links D-Glyceraldehyde and D-Glycerate. D-Glyceraldehyde + NAD+ + H2O <=> D-Glycerate + NADH + H+ (R01752, EC 1.2.1.3). Catalysed by aldehyde dehydrogenase (NAD+): Sulac_1635.
* Phosphatidate <=> CDP-diacylglycerol. CTP + Phosphatidate <=> Diphosphate + CDP-diacylglycerol (R01799, EC 2.7.7.41). Catalysed by phosphatidate cytidylyltransferase: Sulac_1913.
* Phosphatidate <=> 1-Acyl-sn-glycerol 3-phosphate. Phosphatidate + CoA <=> 1-Acyl-sn-glycerol 3-phosphate + Acyl-CoA (R02241, EC 2.3.1.51). Catalysed by 1-acyl-sn-glycerol-3-phosphate acyltransferase: Sulac_0499, Sulac_1757.
* Phosphatidylcholine <=> 1,2-Diacyl-sn-glycerol. Phosphatidylcholine + H2O <=> 1,2-Diacyl-sn-glycerol + Choline phosphate (R01312, EC 3.1.4.3). Catalysed by phospholipase C: Sulac_2726.
* 1,2-Diacyl-sn-glycerol <=> Phosphatidate. ATP + 1,2-Diacyl-sn-glycerol <=> ADP + Phosphatidate (R02240, EC 2.7.1.107). Catalysed by diacylglycerol kinase (ATP): Sulac_2923.
* Links 1,2-Diacyl-sn-glycerol and Sulfoquinovosyldiacylglycerol. UDP-6-sulfoquinovose + 1,2-Diacyl-sn-glycerol <=> Sulfoquinovosyldiacylglycerol + UDP (R06867). Catalysed by sulfoquinovosyltransferase: Sulac_0355.
* Phosphatidylethanolamine <=> 1,2-Diacyl-sn-glycerol. Phosphatidylethanolamine + H2O <=> 1,2-Diacyl-sn-glycerol + Ethanolamine phosphate (R02052, EC 3.1.4.3). Catalysed by phospholipase C: Sulac_2726.
* ADP <=> ATP. ATP + NDP <=> ADP + Nucleoside triphosphate (R00331, EC 2.7.4.6). Catalysed by nucleoside-diphosphate kinase: Sulac_1962.
* L-Glutamate 5-semialdehyde <=> L-Glutamyl 5-phosphate. L-Glutamate 5-semialdehyde + Orthophosphate + NADP+ <=> L-Glutamyl 5-phosphate + NADPH + H+ (R03313, EC 1.2.1.41). Catalysed by glutamate-5-semialdehyde dehydrogenase: Sulac_0858.
* S-Adenosylmethioninamine + Putrescine <=> Spermidine. S-Adenosylmethioninamine + Putrescine <=> 5'-Methylthioadenosine + Spermidine (R01920, EC 2.5.1.16). Catalysed by spermidine synthase: Sulac_1936, Sulac_3468.
* sn-Glycerol 3-phosphate <=> Glycerone phosphate. sn-Glycerol 3-phosphate + FAD <=> Glycerone phosphate + FADH2 (R00848, EC 1.1.5.3). Catalysed by glycerol-3-phosphate dehydrogenase subunit B: Sulac_0930; glycerol-3-phosphate dehydrogenase subunit C: Sulac_0931, Sulac_2705.
* D-Ribulose 5-phosphate <=> D-Xylulose 5-phosphate (R01529, EC 5.1.3.1). Catalysed by ribulose-phosphate 3-epimerase: Sulac_2508, Sulac_2857.
* 2-Polyprenyl-6-methoxy-1,4-benzoquinone <=> 2-Polyprenyl-3-methyl-6-methoxy-1,4-benzoquinone. 2-Polyprenyl-6-methoxy-1,4-benzoquinone + S-Adenosyl-L-methionine <=> 2-Polyprenyl-3-methyl-6-methoxy-1,4-benzoquinone + S-Adenosyl-L-homocysteine (R08774). Catalysed by demethylmenaquinone methyltransferase / 2-methoxy-6-polyprenyl-1,4-benzoquinol methylase: Sulac_2345, Sulac_3051.
* D-Fructose 6-phosphate <=> D-Fructose 1,6-bisphosphate. ATP + D-Fructose 6-phosphate <=> ADP + D-Fructose 1,6-bisphosphate (R00756, EC 2.7.1.11). Catalysed by 6-phosphofructokinase 1: Sulac_3347.
* D-Fructose 1,6-bisphosphate <=> Glycerone phosphate + D-Glyceraldehyde 3-phosphate (R01068, EC 4.1.2.13). Catalysed by fructose-bisphosphate aldolase, class II: Sulac_2208, Sulac_2855; fructose-bisphosphate aldolase, class I: Sulac_2577.
* D-Glyceraldehyde 3-phosphate <=> Glycerone phosphate (R01015, EC 5.3.1.1). Catalysed by triosephosphate isomerase (TIM): Sulac_0743.
* D-Glyceraldehyde 3-phosphate <=> 3-Phospho-D-glyceroyl phosphate. D-Glyceraldehyde 3-phosphate + Orthophosphate + NAD+ <=> 3-Phospho-D-glyceroyl phosphate + NADH + H+ (R01061, EC 1.2.1.12). Catalysed by glyceraldehyde 3-phosphate dehydrogenase (phosphorylating): Sulac_0741, Sulac_2861.
* D-Glyceraldehyde 3-phosphate + D-Fructose 6-phosphate <=> D-Erythrose 4-phosphate + D-Xylulose 5-phosphate. D-Fructose 6-phosphate + D-Glyceraldehyde 3-phosphate <=> D-Erythrose 4-phosphate + D-Xylulose 5-phosphate (R01067, EC 2.2.1.1). Catalysed by transketolase: Sulac_2596, Sulac_2862.
* D-Glyceraldehyde 3-phosphate + Sedoheptulose 7-phosphate <=> D-Xylulose 5-phosphate + D-Ribose 5-phosphate. Sedoheptulose 7-phosphate + D-Glyceraldehyde 3-phosphate <=> D-Ribose 5-phosphate + D-Xylulose 5-phosphate (R01641, EC 2.2.1.1). Catalysed by transketolase: Sulac_2596, Sulac_2862.
* D-Ribose 5-phosphate <=> 5-Phospho-alpha-D-ribose 1-diphosphate. ATP + D-Ribose 5-phosphate <=> AMP + 5-Phospho-alpha-D-ribose 1-diphosphate (R01049, EC 2.7.6.1). Catalysed by ribose-phosphate pyrophosphokinase: Sulac_0174.
* D-Ribose 5-phosphate <=> D-Ribulose 5-phosphate (R01056, EC 5.3.1.6). Catalysed by ribose 5-phosphate isomerase B: Sulac_2838.
* D-Glyceraldehyde 3-phosphate + Sedoheptulose 7-phosphate <=> D-Erythrose 4-phosphate + D-Fructose 6-phosphate. Sedoheptulose 7-phosphate + D-Glyceraldehyde 3-phosphate <=> D-Erythrose 4-phosphate + D-Fructose 6-phosphate (R08575, EC 2.2.1.2). Catalysed by transaldolase / glucose-6-phosphate isomerase: Sulac_2597.
* D-Fructose 6-phosphate <=> D-Fructose 1,6-bisphosphate. D-Fructose 1,6-bisphosphate + H2O <=> D-Fructose 6-phosphate + Orthophosphate (R00762, EC 3.1.3.11). Catalysed by fructose-1,6-bisphosphatase II: Sulac_2867.
* 2-Oxoadipate <=> Glutaryl-CoA. 2-Oxoadipate + CoA + NAD+ <=> Glutaryl-CoA + CO2 + NADH + H+ (R01933, EC 1.2.1.-). Catalysed by dihydrolipoyl dehydrogenase: Sulac_0942, Sulac_1677, Sulac_3484; 2-oxoglutarate dehydrogenase E2 component (dihydrolipoamide succinyltransferase): Sulac_1826.
* Glutaryl-CoA <=> Crotonoyl-CoA. Glutaryl-CoA + Electron-transferring flavoprotein <=> Crotonoyl-CoA + Reduced electron-transferring flavoprotein + CO2 (R02488, EC 1.3.8.6). Catalysed by glutaryl-CoA dehydrogenase: Sulac_2059.
* Indole <=> L-Tryptophan. L-Serine + Indole <=> L-Tryptophan + H2O (R00674, EC 4.2.1.20). Catalysed by tryptophan synthase alpha chain: Sulac_2486; tryptophan synthase beta chain: Sulac_2487.
* S-Adenosyl-L-methionine <=> S-Adenosylmethioninamine. S-Adenosyl-L-methionine + H+ <=> S-Adenosylmethioninamine + CO2 (R00178, EC 4.1.1.50). Catalysed by S-adenosylmethionine decarboxylase: Sulac_1963.
* L-Arginine <=> Urea + L-Ornithine. L-Arginine + H2O <=> L-Ornithine + Urea (R00551, EC 3.5.3.1). Catalysed by arginase: Sulac_0339.
* Urea <=> Urea-1-carboxylate. ATP + Urea + HCO3- <=> ADP + Orthophosphate + Urea-1-carboxylate (R00774, EC 6.3.4.6). Catalysed by urea/guanidine carboxylase: Sulac_1003.
* L-Arginine <=> Agmatine. L-Arginine <=> Agmatine + CO2 (R00566, EC 4.1.1.19). Catalysed by arginine decarboxylase: Sulac_3469.
* Agmatine <=> Putrescine. Agmatine + H2O <=> Putrescine + Urea (R01157, EC 3.5.3.11). Catalysed by agmatinase: Sulac_3467.
* Prephenate <=> 3-(4-Hydroxyphenyl)pyruvate. Prephenate + NAD+ <=> 3-(4-Hydroxyphenyl)pyruvate + CO2 + NADH + H+ (R01728, EC 1.3.1.12). Catalysed by prephenate dehydrogenase: Sulac_2484.
* Isocitrate <=> Oxalosuccinate. Isocitrate + NADP+ <=> Oxalosuccinate + NADPH + H+ (R01899, EC 1.1.1.42). Catalysed by isocitrate dehydrogenase: Sulac_1332.
* Oxalosuccinate <=> 2-Oxoglutarate. Oxalosuccinate <=> 2-Oxoglutarate + CO2 (R00268, EC 1.1.1.42). Catalysed by isocitrate dehydrogenase: Sulac_1332.
* (S)-Malate <=> Fumarate. (S)-Malate <=> Fumarate + H2O (R01082, EC 4.2.1.2). Catalysed by fumarate hydratase, class II: Sulac_2806.
* D-Glucose 1-phosphate <=> alpha-D-Glucose 6-phosphate (R00959, EC 5.4.2.2). Catalysed by phosphomannomutase / phosphoglucomutase: Sulac_2873.
* alpha-D-Glucose 6-phosphate <=> beta-D-Glucose 6-phosphate (R02739, EC 5.3.1.9). Catalysed by transaldolase / glucose-6-phosphate isomerase: Sulac_2597.
* beta-D-Glucose 6-phosphate <=> D-Glucono-1,5-lactone 6-phosphate. beta-D-Glucose 6-phosphate + NADP+ <=> D-Glucono-1,5-lactone 6-phosphate + NADPH + H+ (R02736, EC 1.1.1.363, 1.1.1.49). Catalysed by glucose-6-phosphate 1-dehydrogenase: Sulac_2599.
* D-Glucono-1,5-lactone 6-phosphate <=> 6-Phospho-D-gluconate. D-Glucono-1,5-lactone 6-phosphate + H2O <=> 6-Phospho-D-gluconate (R02035, EC 3.1.1.31). Catalysed by 6-phosphogluconolactonase: Sulac_2601.
* 6-Phospho-D-gluconate <=> D-Ribulose 5-phosphate. 6-Phospho-D-gluconate + NADP+ <=> D-Ribulose 5-phosphate + CO2 + NADPH + H+ (R01528, EC 1.1.1.44). Catalysed by 6-phosphogluconate dehydrogenase: Sulac_2598.
* 6-Phospho-D-gluconate <=> D-Ribulose 5-phosphate. 6-Phospho-D-gluconate + NAD+ <=> D-Ribulose 5-phosphate + CO2 + NADH + H+ (R10221, EC 1.1.1.343). Catalysed by 6-phosphogluconate dehydrogenase: Sulac_2598.
* beta-D-Glucose 6-phosphate <=> D-Glucono-1,5-lactone 6-phosphate. beta-D-Glucose 6-phosphate + NAD+ <=> D-Glucono-1,5-lactone 6-phosphate + NADH + H+ (R10907, EC 1.1.1.363). Catalysed by glucose-6-phosphate 1-dehydrogenase: Sulac_2599.
* alpha-D-Glucose 6-phosphate <=> beta-D-Fructose 6-phosphate (R02740, EC 5.3.1.9). Catalysed by transaldolase / glucose-6-phosphate isomerase: Sulac_2597.
* alpha-D-Glucose 6-phosphate <=> D-Fructose 6-phosphate (R13199, EC 5.3.1.9). Catalysed by transaldolase / glucose-6-phosphate isomerase: Sulac_2597.
* D-Glucose 1-phosphate <=> D-Glucose 6-phosphate (R08639, EC 5.4.2.2). Catalysed by phosphomannomutase / phosphoglucomutase: Sulac_2873.
* D-Glucose 6-phosphate <=> D-Glucose. ATP + D-Glucose <=> ADP + D-Glucose 6-phosphate (R00299, EC 2.7.1.2). Catalysed by glucokinase: Sulac_2595.
* D-Glucose 6-phosphate <=> D-Fructose 6-phosphate (R00771, EC 5.3.1.9). Catalysed by transaldolase / glucose-6-phosphate isomerase: Sulac_2597.
* 1D-myo-Inositol 3-phosphate <=> myo-Inositol. 1D-myo-Inositol 3-phosphate + H2O <=> myo-Inositol + Orthophosphate (R01187, EC 3.1.3.25). Catalysed by myo-inositol-1(or 4)-monophosphatase: Sulac_0013.
* Starch <=> Maltose + Dextrin. Starch <=> Dextrin + Maltose (R02112, EC 3.2.1.1). Catalysed by alpha-amylase: Sulac_2017.
* Maltodextrin <=> Maltose. Maltodextrin + H2O <=> Maltose (R11262, EC 3.2.1.1). Catalysed by alpha-amylase: Sulac_2017.
* L-Homoserine <=> O-Succinyl-L-homoserine. Succinyl-CoA + L-Homoserine <=> CoA + O-Succinyl-L-homoserine (R01777, EC 2.3.1.46). Catalysed by homoserine O-acetyltransferase/O-succinyltransferase: Sulac_1084.
* O-Succinyl-L-homoserine <=> Succinate + L-Cystathionine. O-Succinyl-L-homoserine + L-Cysteine <=> L-Cystathionine + Succinate (R03260, EC 2.5.1.48). Catalysed by cystathionine gamma-synthase: Sulac_0906.
* Succinate <=> Succinyl-CoA. ATP + Succinate + CoA <=> ADP + Orthophosphate + Succinyl-CoA (R00405, EC 6.2.1.5). Catalysed by succinyl-CoA synthetase alpha subunit: Sulac_1336; succinyl-CoA synthetase beta subunit: Sulac_1335.
* Succinate <=> Fumarate. Quinone + Succinate <=> Hydroquinone + Fumarate (R02164, EC 1.3.5.1). Catalysed by succinate dehydrogenase flavoprotein subunit: Sulac_1552; succinate dehydrogenase iron-sulfur subunit: Sulac_1553.
* L-Threonine <=> Glycine. L-Threonine <=> Glycine + Acetaldehyde (R00751, EC 4.1.2.48). Catalysed by threonine aldolase: Sulac_1549.
* L-Threonine <=> 2-Oxobutanoate. L-Threonine <=> 2-Oxobutanoate + Ammonia (R00996, EC 4.3.1.19). Catalysed by threonine dehydratase: Sulac_0167.
* Fe-coproporphyrin III <=> Coproporphyrin III. Fe-coproporphyrin III + 2 H+ <=> Coproporphyrin III + Fe2+ (R11329, EC 4.99.1.9). Catalysed by protoporphyrin/coproporphyrin ferrochelatase: Sulac_0367.
* Aminofructose 6-phosphate <=> Iminoerythrose 4-phosphate. Aminofructose 6-phosphate + D-Ribose 5-phosphate <=> Iminoerythrose 4-phosphate + Sedoheptulose 7-phosphate (R06590, EC 2.2.1.1). Catalysed by transketolase: Sulac_2596, Sulac_2862.
* AMP <=> ADP. ATP + AMP <=> 2 ADP (R00127, EC 2.7.4.3). Catalysed by adenylate kinase: Sulac_0308.
* IMP <=> 1-(5'-Phosphoribosyl)-5-formamido-4-imidazolecarboxamide. IMP + H2O <=> 1-(5'-Phosphoribosyl)-5-formamido-4-imidazolecarboxamide (R01127, EC 3.5.4.10). Catalysed by phosphoribosylaminoimidazolecarboxamide formyltransferase / IMP cyclohydrolase: Sulac_2668.
* IMP <=> Xanthosine 5'-phosphate. IMP + NAD+ + H2O <=> Xanthosine 5'-phosphate + NADH + H+ (R01130, EC 1.1.1.205). Catalysed by IMP dehydrogenase: Sulac_2690.
* Xanthosine 5'-phosphate <=> Xanthine. Xanthosine 5'-phosphate + Diphosphate <=> Xanthine + 5-Phospho-alpha-D-ribose 1-diphosphate (R02142, EC 2.4.2.8). Catalysed by hypoxanthine phosphoribosyltransferase: Sulac_2678.
* Xanthosine 5'-phosphate <=> Xanthosine. Xanthosine 5'-phosphate + H2O <=> Xanthosine + Orthophosphate (R02719, EC 3.1.3.5). Catalysed by 5'/3'-nucleotidase: Sulac_1946, Sulac_2466.
* Sulfate <=> Adenylyl sulfate. ATP + Sulfate <=> Diphosphate + Adenylyl sulfate (R00529, EC 2.7.7.4). Catalysed by sulfate adenylyltransferase: Sulac_2901, Sulac_3564.
* L-Asparagine <=> L-Aspartate. ATP + L-Aspartate + L-Glutamine + H2O <=> AMP + Diphosphate + L-Asparagine + L-Glutamate (R00578, EC 6.3.5.4). Catalysed by asparagine synthase (glutamine-hydrolysing): Sulac_2562, Sulac_2912.
* 5-Phosphoribosylamine <=> 5-Phospho-alpha-D-ribose 1-diphosphate. 5-Phosphoribosylamine + Diphosphate + L-Glutamate <=> L-Glutamine + 5-Phospho-alpha-D-ribose 1-diphosphate + H2O (R01072, EC 2.4.2.14). Catalysed by amidophosphoribosyltransferase: Sulac_2671.
* L-Leucine <=> 4-Methyl-2-oxopentanoate. L-Leucine + H2O + NAD+ <=> 4-Methyl-2-oxopentanoate + Ammonia + NADH + H+ (R01088, EC 1.4.1.9). Catalysed by leucine dehydrogenase: Sulac_1639.
* L-Leucine <=> 4-Methyl-2-oxopentanoate. L-Leucine + 2-Oxoglutarate <=> 4-Methyl-2-oxopentanoate + L-Glutamate (R01090, EC 2.6.1.42). Catalysed by branched-chain amino acid aminotransferase: Sulac_0443, Sulac_1661, Sulac_2964.
* Butanoyl-CoA <=> Crotonoyl-CoA. Butanoyl-CoA + FAD <=> FADH2 + Crotonoyl-CoA (R01175, EC 1.3.8.7). Catalysed by acyl-CoA dehydrogenase: Sulac_1835, Sulac_3267.
* alpha-D-Glucose <=> beta-D-Glucose (R01602, EC 5.1.3.3). Catalysed by aldose 1-epimerase: Sulac_2123.
* beta-D-Glucose <=> beta-D-Glucose 6-phosphate. ATP + beta-D-Glucose <=> ADP + beta-D-Glucose 6-phosphate (R01600, EC 2.7.1.2). Catalysed by glucokinase: Sulac_2595.
* Apo-[acyl-carrier protein] <=> Acyl-carrier protein. CoA + Apo-[acyl-carrier protein] <=> Adenosine 3',5'-bisphosphate + Acyl-carrier protein (R01625, EC 2.7.8.7). Catalysed by holo-[acyl-carrier protein] synthase: Sulac_0600, Sulac_2714.
* alpha-D-Glucose <=> alpha-D-Glucose 6-phosphate. ATP + alpha-D-Glucose <=> ADP + alpha-D-Glucose 6-phosphate (R01786, EC 2.7.1.2). Catalysed by glucokinase: Sulac_2595.
* Prunasin <=> Mandelonitrile. Prunasin + H2O <=> Mandelonitrile + D-Glucose (R02558, EC 3.2.1.21). Catalysed by beta-glucosidase: Sulac_2130, Sulac_3255.
* Prunasin <=> Amygdalin. Prunasin + D-Glucose <=> Amygdalin + H2O (R02985, EC 3.2.1.21). Catalysed by beta-glucosidase: Sulac_2130, Sulac_3255.
* (S)-3-Hydroxybutanoyl-CoA <=> Crotonoyl-CoA. (S)-3-Hydroxybutanoyl-CoA <=> Crotonoyl-CoA + H2O (R03026, EC 4.2.1.150, 4.2.1.17). Catalysed by enoyl-CoA hydratase: Sulac_2952; short-chain-enoyl-CoA hydratase: Sulac_0132.
* (S)-2-Methylbutanoyl-CoA <=> 2-Methylbut-2-enoyl-CoA. (S)-2-Methylbutanoyl-CoA + Acceptor <=> 2-Methylbut-2-enoyl-CoA + Reduced acceptor (R03172, EC 1.3.8.7). Catalysed by acyl-CoA dehydrogenase: Sulac_1835, Sulac_3267.
* Links (S)-2-Methylbutanoyl-CoA and CoA. (S)-2-Methylbutanoyl-CoA + Enzyme N6-(dihydrolipoyl)lysine <=> CoA + [Dihydrolipoyllysine-residue (2-methylpropanoyl)transferase] S-(2-methylbutanoyl)dihydrolipoyllysine (R03174, EC 2.3.1.168). Catalysed by 2-oxoisovalerate dehydrogenase E2 component (dihydrolipoyl transacylase): Sulac_3480.
* 5-Phosphoribosylamine <=> 5'-Phosphoribosylglycinamide. ATP + 5-Phosphoribosylamine + Glycine <=> ADP + Orthophosphate + 5'-Phosphoribosylglycinamide (R04144, EC 6.3.4.13). Catalysed by phosphoribosylamine---glycine ligase: Sulac_2667.
* 5'-Phosphoribosylglycinamide <=> 5'-Phosphoribosyl-N-formylglycinamide. 10-Formyltetrahydrofolate + 5'-Phosphoribosylglycinamide <=> Tetrahydrofolate + 5'-Phosphoribosyl-N-formylglycinamide (R04325, EC 2.1.2.2). Catalysed by phosphoribosylglycinamide formyltransferase 1: Sulac_2669.
* 5'-Phosphoribosyl-N-formylglycinamide <=> 2-(Formamido)-N1-(5'-phosphoribosyl)acetamidine. ATP + 5'-Phosphoribosyl-N-formylglycinamide + L-Glutamine + H2O <=> ADP + Orthophosphate + 2-(Formamido)-N1-(5'-phosphoribosyl)acetamidine + L-Glutamate (R04463, EC 6.3.5.3). Catalysed by phosphoribosylformylglycinamidine synthase subunit PurS: Sulac_2674; phosphoribosylformylglycinamidine synthase subunit PurQ / glutaminase: Sulac_2673; phosphoribosylformylglycinamidine synthase subunit PurL: Sulac_2672.
* 2-(Formamido)-N1-(5'-phosphoribosyl)acetamidine <=> Aminoimidazole ribotide. ATP + 2-(Formamido)-N1-(5'-phosphoribosyl)acetamidine <=> ADP + Orthophosphate + Aminoimidazole ribotide (R04208, EC 6.3.3.1). Catalysed by phosphoribosylformylglycinamidine cyclo-ligase: Sulac_2670.
* Aminoimidazole ribotide <=> 5-Carboxyamino-1-(5-phospho-D-ribosyl)imidazole. ATP + Aminoimidazole ribotide + HCO3- <=> ADP + Orthophosphate + 5-Carboxyamino-1-(5-phospho-D-ribosyl)imidazole (R07404, EC 6.3.4.18). Catalysed by 5-(carboxyamino)imidazole ribonucleotide synthase: Sulac_2560.
* 5-Carboxyamino-1-(5-phospho-D-ribosyl)imidazole <=> 1-(5-Phospho-D-ribosyl)-5-amino-4-imidazolecarboxylate (R07405, EC 5.4.99.18). Catalysed by 5-(carboxyamino)imidazole ribonucleotide mutase: Sulac_2561.
* 1-(5-Phospho-D-ribosyl)-5-amino-4-imidazolecarboxylate <=> 1-(5'-Phosphoribosyl)-5-amino-4-(N-succinocarboxamide)-imidazole. ATP + 1-(5-Phospho-D-ribosyl)-5-amino-4-imidazolecarboxylate + L-Aspartate <=> ADP + Orthophosphate + 1-(5'-Phosphoribosyl)-5-amino-4-(N-succinocarboxamide)-imidazole (R04591, EC 6.3.2.6). Catalysed by phosphoribosylaminoimidazole-succinocarboxamide synthase: Sulac_2675.
* 1-(5'-Phosphoribosyl)-5-amino-4-(N-succinocarboxamide)-imidazole <=> 1-(5'-Phosphoribosyl)-5-amino-4-imidazolecarboxamide. 1-(5'-Phosphoribosyl)-5-amino-4-(N-succinocarboxamide)-imidazole <=> Fumarate + 1-(5'-Phosphoribosyl)-5-amino-4-imidazolecarboxamide (R04559, EC 4.3.2.2). Catalysed by adenylosuccinate lyase: Sulac_2676.
* 1-(5'-Phosphoribosyl)-5-amino-4-imidazolecarboxamide <=> 1-(5'-Phosphoribosyl)-5-formamido-4-imidazolecarboxamide. 10-Formyltetrahydrofolate + 1-(5'-Phosphoribosyl)-5-amino-4-imidazolecarboxamide <=> Tetrahydrofolate + 1-(5'-Phosphoribosyl)-5-formamido-4-imidazolecarboxamide (R04560, EC 2.1.2.3). Catalysed by phosphoribosylaminoimidazolecarboxamide formyltransferase / IMP cyclohydrolase: Sulac_2668.
* (2S,3S)-3-Hydroxy-2-methylbutanoyl-CoA <=> 2-Methylbut-2-enoyl-CoA. (2S,3S)-3-Hydroxy-2-methylbutanoyl-CoA <=> 2-Methylbut-2-enoyl-CoA + H2O (R04204, EC 4.2.1.17). Catalysed by enoyl-CoA hydratase: Sulac_2952.
* 2-Octaprenyl-6-methoxy-1,4-benzoquinone <=> 2-Octaprenyl-3-methyl-6-methoxy-1,4-benzoquinone. 2-Octaprenyl-6-methoxy-1,4-benzoquinone + S-Adenosyl-L-methionine <=> 2-Octaprenyl-3-methyl-6-methoxy-1,4-benzoquinone + S-Adenosyl-L-homocysteine (R04990). Catalysed by demethylmenaquinone methyltransferase / 2-methoxy-6-polyprenyl-1,4-benzoquinol methylase: Sulac_2345, Sulac_3051.
* UDP-glucose <=> D-Glucose 1-phosphate. UTP + D-Glucose 1-phosphate <=> Diphosphate + UDP-glucose (R00289, EC 2.7.7.9). Catalysed by UTP--glucose-1-phosphate uridylyltransferase: Sulac_0194.
* UDP-glucose <=> Amylose. UDP-glucose + Amylose <=> UDP + Amylose (R00292, EC 2.4.1.11). Catalysed by glycogen synthase: Sulac_3287.
* Sucrose <=> D-Fructose. Sucrose + H2O <=> D-Fructose + D-Glucose (R00801, EC 3.2.1.20). Catalysed by alpha-glucosidase: Sulac_2178.
* UDP-glucose <=> alpha,alpha'-Trehalose 6-phosphate. UDP-glucose + alpha-D-Glucose 6-phosphate <=> UDP + alpha,alpha'-Trehalose 6-phosphate (R02737, EC 2.4.1.15). Catalysed by trehalose 6-phosphate synthase: Sulac_2379.
* alpha,alpha'-Trehalose 6-phosphate <=> alpha,alpha-Trehalose. alpha,alpha'-Trehalose 6-phosphate + H2O <=> alpha,alpha-Trehalose + Orthophosphate (R02778, EC 3.1.3.12). Catalysed by trehalose 6-phosphate phosphatase: Sulac_2380.
* Links UDP-glucose and UDP-6-sulfoquinovose. UDP-glucose + Sulfite <=> UDP-6-sulfoquinovose + H2O (R05775, EC 3.13.1.1). Catalysed by UDP-sulfoquinovose synthase: Sulac_2897.
* (S)-3-Methyl-2-oxopentanoic acid + Enzyme N6-(lipoyl)lysine <=> [Dihydrolipoyllysine-residue (2-methylpropanoyl)transferase] S-(2-methylbutanoyl)dihydrolipoyllysine + CO2 (R04225, EC 1.2.4.4). Catalysed by 2-oxoisovalerate dehydrogenase E1 component subunit alpha: Sulac_3482, Sulac_3483; 2-oxoisovalerate dehydrogenase E1 component subunit beta: Sulac_3481.
* Enzyme N6-(dihydrolipoyl)lysine + NAD+ <=> Enzyme N6-(lipoyl)lysine + NADH + H+ (R07618, EC 1.8.1.4). Catalysed by dihydrolipoyl dehydrogenase: Sulac_0942, Sulac_1677, Sulac_3484.

[Other genes on the map]
* Sulac_2915: pyruvate phosphate dikinase [K01006; EC 2.7.9.1]
* Sulac_2842: Rhodanese-like protein [K02439; EC 2.8.1.1]
* Sulac_2438: phosphate:acyl-(acyl carrier protein) acyltransferase [K03621; EC 2.3.1.274]

[Modules complete in this genome]
* Lysine biosynthesis, DAP aminotransferase pathway, aspartate => lysine (M00527)
* Cysteine biosynthesis, serine => cysteine (M00021)
* Tryptophan biosynthesis, chorismate => tryptophan (M00023)
* Glyoxylate cycle (M00012)
* Menaquinone biosynthesis, chorismate (+ polyprenyl-PP) => menaquinol (M00116)
* Pantothenate biosynthesis, valine/L-aspartate => pantothenate (M00119)
* Threonine biosynthesis, aspartate => homoserine => threonine (M00018)
* Leucine biosynthesis, 2-oxoisovalerate => 2-oxoisocaproate (M00432)
* dTDP-L-Rha biosynthesis, Glc-1P => dTDP-L-Rha (M00793)

[Related pathways]
* Glycolysis / Gluconeogenesis; Citrate cycle (TCA cycle); Pentose phosphate pathway; Ascorbate and aldarate metabolism; Mycolic acid biosynthesis; Ubiquinone and other terpenoid-quinone biosynthesis; Arginine biosynthesis; Purine metabolism; Alanine, aspartate and glutamate metabolism; Glycine, serine and threonine metabolism; Monobactam biosynthesis; Cysteine and methionine metabolism; Valine, leucine and isoleucine degradation; Valine, leucine and isoleucine biosynthesis; Lysine biosynthesis; Carbapenem biosynthesis; Histidine metabolism; Tryptophan metabolism; Phenylalanine, tyrosine and tryptophan biosynthesis; Novobiocin biosynthesis; Phenazine biosynthesis; Cyanoamino acid metabolism; Starch and sucrose metabolism; Streptomycin biosynthesis; Polyketide sugar unit biosynthesis; Acarbose and validamycin biosynthesis; Glycerophospholipid metabolism; alpha-Linolenic acid metabolism; Glyoxylate and dicarboxylate metabolism; Butanoate metabolism; Riboflavin metabolism; Pantothenate and CoA biosynthesis; Porphyrin metabolism; Terpenoid backbone biosynthesis; Biosynthesis of various plant secondary metabolites
